Organism: Cedecea davisae
Category: Metabolite Pathway / Metabolic
Propagated by homology from SMP0653278

Description:
The metabolism of 1-Acyl-sn-glycero-3-phosphoethanolamine compounds represents a tightly coordinated sequence of biosynthetic and degradative processes that connect lipid metabolism with central carbon pathways such as glycolysis. The pathway typically begins with the formation of glycerol 3-phosphate, generated through the NADPH-dependent reduction of dihydroxyacetone phosphate (DHAP) by glycerol-3-phosphate dehydrogenase, linking the lipid pathway to glycolytic intermediates. This glycerol 3-phosphate then serves as a foundational scaffold for phospholipid biosynthesis. In the first acylation step, glycerol-3-phosphate acyltransferase transfers an acyl group from a corresponding acyl-CoA (such as lauroyl-, myristoyl-, or palmitoyl-CoA) to the sn-1 position, producing a lysophosphatidic acid (LysoPA) species. A second acyl chain, typically unsaturated, is added at the sn-2 position by 1-acylglycerol-3-phosphate O-acyltransferase, forming a fully acylated phosphatidic acid (PA). This PA is then activated by CDP-diglyceride synthetase using cytidine triphosphate (CTP) to yield CDP-diacylglycerol (CDP-DG), a key intermediate in the biosynthesis of phospholipids. Through the action of phosphatidylserine synthase, L-serine is incorporated to form phosphatidylserine (PS), which is subsequently decarboxylated by phosphatidylserine decarboxylase to produce phosphatidylethanolamine (PE). This PE can then undergo N-acylation of its ethanolamine headgroup, catalyzed by phospholipase A1, which transfers an additional acyl group (often saturated) from an acyl-CoA to form 1-Acyl-sn-glycero-3-phosphoethanolamine (N-acyl-PE). At this point, the N-acyl-PE molecule may function as a membrane-associated signaling or structural lipid. However, it can also be routed back into central metabolism. Glycerophosphoryl diester phosphodiesterase hydrolyzes the compound to yield 1-acyl-sn-glycerol 3-phosphate, ethanolamine, and a proton. The liberated ethanolamine is further catabolized by ethanolamine ammonia-lyase, which converts it into acetaldehyde and ammonia. Acetaldehyde is then oxidized by acetaldehyde dehydrogenase in the presence of NAD⁺ and Coenzyme A to form acetyl-CoA, a core metabolic intermediate that feeds directly into the TCA cycle or glycolysis via the acetyl-CoA.

Pathway: 1-Acyl-sn-glycero-3-phosphoethanolamine (N-C14:0) metabolism (SMP0697426)